1950692.0 (lanl/friendlyNets): Nicotinate and nicotinamide metabolism
Organism: Bacteroidales bacterium UBA6397
11 reactions and 9 genes.
The model file names no subsystems; reactions are grouped by the subsystem or pathway that their identifiers have in BiGG, VMH, KEGG or MetaCyc, so a group may be only a fragment of its pathway.

1. Nicotinamide ribonucleotide phosphohydrolase (rxn01670_c0), EC 3.1.3.5
   H2O + Nicotinamide ribonucleotide -> N-Ribosylnicotinamide + Phosphate  (cytosol)
   Genes: MDA3823972.1

2. N-Ribosylnicotinamide:orthophosphate ribosyltransferase (rxn01646_c0), EC 2.4.2.1
   Phosphate + N-Ribosylnicotinamide <-> Nicotinamide + H+ + Ribose 1-phosphate  (cytosol)
   Genes: MDA3821671.1

3. Nicotinate D-ribonucleoside:orthophosphate ribosyltransferase (rxn01647_c0), EC 2.4.2.1
   Phosphate + Nicotinate D-ribonucleoside <-> Niacin + H+ + Ribose 1-phosphate  (cytosol)
   Genes: MDA3821671.1

4. Nicotinate D-ribonucleotide:diphosphate phosphoribosyltransferase (rxn01265_c0), EC 2.4.2.11
   PRPP + Niacin -> PPi + Nicotinate ribonucleotide  (cytosol)

5. Nicotinate D-ribonucleotide phosphohydrolase (rxn02400_c0), EC 3.1.3.5
   Nicotinate ribonucleotide + H2O -> Nicotinate D-ribonucleoside + Phosphate  (cytosol)
   Genes: MDA3823468.1 or MDA3823972.1

6. Nicotinamide-D-ribonucleotide amidohydrolase (rxn01669_c0), EC 3.5.1.42
   H2O + Nicotinamide ribonucleotide <-> NH3 + Nicotinate ribonucleotide  (cytosol)
   Genes: MDA3821730.1

7. Nicotinate-nucleotide:pyrophosphate phosphoribosyltransferase (carboxylating) (rxn02402_c0), EC 2.4.2.19
   Quinolinate + H+ + PRPP -> CO2 + PPi + Nicotinate ribonucleotide  (cytosol)
   Genes: MDA3821859.1

8. ATP:NAD+ 2'-phosphotransferase (rxn00077_c0), EC 2.7.1.23
   ATP + NAD -> NADP + ADP + H+  (cytosol)
   Genes: MDA3822963.1

9. L-aspartate:oxygen oxidoreductase (rxn00338_c0), EC 1.4.3.16
   O2 + L-Aspartate -> Iminoaspartate + H2O2 + H+  (cytosol)
   Genes: MDA3821630.1

10. deamido-NAD+:ammonia ligase (AMP-forming) (rxn00138_c0), EC 6.3.1.5, 6.3.5.1
   Deamido-NAD + ATP + NH3 -> NAD + PPi + AMP + 2 H+  (cytosol)
   Genes: MDA3822025.1 or MDA3822547.1

11. ATP:nicotinamide-nucleotide adenylyltransferase (rxn00105_c0), EC 2.7.7.1, 2.7.7.18
   ATP + Nicotinamide ribonucleotide -> NAD + PPi  (cytosol)